Drug metabolism - cytochrome P450 in Cutibacterium acnes KPA171202
Subsystem of 267747.3 (emmamglass/PATHGENN), a genome-scale metabolic model of Cutibacterium acnes KPA171202. It holds 6 reactions and 6 genes.
The model file names no subsystems; reactions are grouped by the subsystem or pathway that their identifiers have in BiGG, VMH, KEGG or MetaCyc, so a group may be only a fragment of its pathway.
The model names genes by KEGG entries, such as pad:TIIST44_05945. These are probably homologs, not this organism's own genes.

reaction | equation | compartment | EC | gene rule | PMID
Demethylcitalopram:Oxygen Oxidoreductase(Deaminating)(Flavin-Containing) | Demethylcitalopram + H2O + O2 -> Methanamine + Citalopram aldehyde + H2O2 | cytosol | 1.4.3.4 | pad:TIIST44_05945 | -
Citalopram:oxygen oxidoreductase(deaminating)(flavin-containing) | Citalopram + H2O + O2 <-> (CH3)2NH + H2O2 + Citalopram aldehyde | cytosol | 1.4.3.4 | pad:TIIST44_05945 | -
Didemethylcitalopram:Oxygen Oxidoreductase(Deaminating)(Flavin-Containing) | Didemethylcitalopram + H2O + O2 -> NH3 + H2O2 + Citalopram aldehyde | cytosol | 1.4.3.4 | pad:TIIST44_05945 | -
2-phenyl-1,3-propanediol monocarbamate:NAD+ oxidoreductase | 2-Phenyl-1,3-propanediol monocarbamate + NAD <-> 3-Carbamoyl-2-phenylpropionaldehyde + NADH + H+ | cytosol | 1.1.1.1 | pac:PPA0539 or reh:H16_B1699 or msg:MSMEI_6651 or wei:EQG49_11970 or lbi:LEPBI_I3293 | -
4-hydroxy-5-phenyltetrahydro-1,3-oxazin-2-one:NAD+ oxidoreductase | 4-Hydroxy-5-phenyltetrahydro-1,3-oxazin-2-one + NAD -> 5-Phenyl-1,3-oxazinane-2,4-dione + NADH + H+ | cytosol | 1.1.1.1 | pac:PPA0539 or reh:H16_B1699 or msg:MSMEI_6651 or wei:EQG49_11970 or lbi:LEPBI_I3293 | -
alcophosphamide:NAD+ oxidoreductase | Aldophosphamide + NADH + H+ <-> Alcophosphamide + NAD | cytosol | 1.1.1.1 | pac:PPA0539 or reh:H16_B1699 or msg:MSMEI_6651 or wei:EQG49_11970 or lbi:LEPBI_I3293 | -

Genes: pad:TIIST44_05945, pac:PPA0539, reh:H16_B1699, msg:MSMEI_6651, wei:EQG49_11970, lbi:LEPBI_I3293